One subsystem of MR1 (Unsaif/metabolic_modelling_advancements), a genome-scale metabolic model of Shewanella oneidensis: 150 reactions and 58 genes.
The model file names no subsystems; reactions are grouped by the subsystem or pathway that their identifiers have in BiGG, VMH, KEGG or MetaCyc, so a group may be only a fragment of its pathway.

- 1,2-Diacyl-sn-glycerol (ditetradec-7-enoyl, n-C14:1) [periplasm] -> 1,2-Diacyl-sn-glycerol (ditetradec-7-enoyl, n-C14:1) [cytosol]. 1,2 diacylglycerol transport via flipping (periplasm to cytoplasm, n-C14:1), no gene assigned.
- 1,2-Diacyl-sn-glycerol (dihexadec-9-enoyl, n-C16:1) [periplasm] -> 1,2-Diacyl-sn-glycerol (dihexadec-9-enoyl, n-C16:1) [cytosol]. 1,2 diacylglycerol transport via flipping (periplasm to cytoplasm, n-C16:1), no gene assigned.
- 1,2-Diacyl-sn-glycerol (dioctadec-11-enoyl, n-C18:1) [periplasm] -> 1,2-Diacyl-sn-glycerol (dioctadec-11-enoyl, n-C18:1) [cytosol]. 1,2 diacylglycerol transport via flipping (periplasm to cytoplasm, n-C18:1), no gene assigned.
- 2-Acyl-sn-glycero-3-phosphoethanolamine (n-C12:0) [periplasm] -> 2-Acyl-sn-glycero-3-phosphoethanolamine (n-C12:0) [cytosol]. 2-Acyl-sn-glycero-3-phosphoethanolamine (n-C12:0) transporter via facilitated diffusion (periplasm), no gene assigned.
- 2-Acyl-sn-glycero-3-phosphoethanolamine (n-C14:0) [periplasm] -> 2-Acyl-sn-glycero-3-phosphoethanolamine (n-C14:0) [cytosol]. 2-Acyl-sn-glycero-3-phosphoethanolamine (n-C14:0) transporter via facilitated diffusion (periplasm), no gene assigned.
- 2-Acyl-sn-glycero-3-phosphoethanolamine (n-C14:1) [periplasm] -> 2-Acyl-sn-glycero-3-phosphoethanolamine (n-C14:1) [cytosol]. 2-Acyl-sn-glycero-3-phosphoethanolamine (n-C14:1) transporter via facilitated diffusion (periplasm), no gene assigned.
- 2-Acyl-sn-glycero-3-phosphoethanolamine (n-C16:1) [periplasm] -> 2-Acyl-sn-glycero-3-phosphoethanolamine (n-C16:1) [cytosol]. 2-Acyl-sn-glycero-3-phosphoethanolamine (n-C16:1) transporter via facilitated diffusion (periplasm), no gene assigned.
- 2-Acyl-sn-glycero-3-phosphoethanolamine (n-C18:1) [periplasm] -> 2-Acyl-sn-glycero-3-phosphoethanolamine (n-C18:1) [cytosol]. 2-Acyl-sn-glycero-3-phosphoethanolamine (n-C18:1) transporter via facilitated diffusion (periplasm), no gene assigned.
- 2-Acyl-sn-glycero-3-phosphoglycerol (n-C12:0) [periplasm] -> 2-Acyl-sn-glycero-3-phosphoglycerol (n-C12:0) [cytosol]. 2-Acyl-sn-glycero-3-phosphoglycerol (n-C12:0) transporter via facilitated diffusion (periplasm), no gene assigned.
- 2-Acyl-sn-glycero-3-phosphoglycerol (n-C14:0) [periplasm] -> 2-Acyl-sn-glycero-3-phosphoglycerol (n-C14:0) [cytosol]. 2-Acyl-sn-glycero-3-phosphoglycerol (n-C14:0) transporter via facilitated diffusion (periplasm), no gene assigned.
- 2-Acyl-sn-glycero-3-phosphoglycerol (n-C14:1) [periplasm] -> 2-Acyl-sn-glycero-3-phosphoglycerol (n-C14:1) [cytosol]. 2-Acyl-sn-glycero-3-phosphoglycerol (n-C14:1) transporter via facilitated diffusion (periplasm), no gene assigned.
- 2-Acyl-sn-glycero-3-phosphoglycerol (n-C16:0) [periplasm] -> 2-Acyl-sn-glycero-3-phosphoglycerol (n-C16:0) [cytosol]. 2-Acyl-sn-glycero-3-phosphoglycerol (n-C16:0) transporter via facilitated diffusion (periplasm), no gene assigned.
- 2-Acyl-sn-glycero-3-phosphoglycerol (n-C16:1) [periplasm] -> 2-Acyl-sn-glycero-3-phosphoglycerol (n-C16:1) [cytosol]. 2-Acyl-sn-glycero-3-phosphoglycerol (n-C16:1) transporter via facilitated diffusion (periplasm), no gene assigned.
- 2-Acyl-sn-glycero-3-phosphoglycerol (n-C18:0) [periplasm] -> 2-Acyl-sn-glycero-3-phosphoglycerol (n-C18:0) [cytosol]. 2-Acyl-sn-glycero-3-phosphoglycerol (n-C18:0) transporter via facilitated diffusion (periplasm), no gene assigned.
- 2-Acyl-sn-glycero-3-phosphoglycerol (n-C18:1) [periplasm] -> 2-Acyl-sn-glycero-3-phosphoglycerol (n-C18:1) [cytosol]. 2-Acyl-sn-glycero-3-phosphoglycerol (n-C18:1) transporter via facilitated diffusion (periplasm), no gene assigned.
- Phosphate [cytosol] + D-Glycerate 2-phosphate [periplasm] -> D-Glycerate 2-phosphate [cytosol] + Phosphate [periplasm]. D Glycerate 2 phosphate phosphate antiporter periplasm, no gene assigned.
- Phosphate [cytosol] + 3-Phospho-D-glycerate [periplasm] -> 3-Phospho-D-glycerate [cytosol] + Phosphate [periplasm]. 3 Phospho D glycerate phosphate antiporter periplasm, no gene assigned.
- H+ [periplasm] + 4-Hydroxyphenylacetate [periplasm] -> H+ [cytosol] + 4-Hydroxyphenylacetate [cytosol]. 4 hydroxyphenylacetate transport in via proton symport periplasm, encoded by NP_718457.1.
- H+ [periplasm] + 4-Hydroxy-L-threonine [periplasm] <-> 4-Hydroxy-L-threonine [cytosol] + H+ [cytosol]. 4-hydroxy-L-threonine transport, no gene assigned.
- 5-Methylthio-D-ribose [cytosol] + H+ [cytosol] -> 5-Methylthio-D-ribose [periplasm] + H+ [periplasm]. 5-Methylthio-D-ribose transport via proton symport (periplasm), no gene assigned.
- Acetoacetate [periplasm] + H+ [periplasm] <-> Acetoacetate [cytosol] + H+ [cytosol]. Acetoacetate transport via proton symport  (periplasm), encoded by NP_717011.1.
- Acetaldehyde [periplasm] <-> Acetaldehyde [cytosol]. Acetaldehyde reversible transport (periplasm), spontaneous (no gene).
- Phosphoenolpyruvate [cytosol] + N-Acetyl-D-glucosamine [periplasm] -> N-Acetyl-D-glucosamine 6-phosphate [cytosol] + Pyruvate [cytosol]. N-Acetyl-D-glucosamine transport via PEP:Pyr PTS  (periplasm), encoded by (NP_717234.1 and NP_717832.1 and NP_717834.1) or (NP_717234.1 and NP_717832.1 and NP_717833.1 and NP_717834.1).
- H+ [periplasm] + Pyruvate [periplasm] <-> H+ [cytosol] + Pyruvate [cytosol]. Pyruvate reversible transport via proton symport (periplasm), encoded by NP_718429.1.
- Cis-Aconitate [periplasm] -> Cis-Aconitate [cytosol]. Cisaconitate transport periplasm, no gene assigned.
- O-Acetyl-L-serine [cytosol] -> O-Acetyl-L-serine [periplasm]. O-Acetyl-L-serine export via facilitated transport, encoded by NP_717326.1 or NP_720046.1.
- Acetate [periplasm] + H+ [periplasm] <-> Acetate [cytosol] + H+ [cytosol]. Acetate reversible transport via proton symport (periplasm), encoded by NP_718429.1 or NP_719109.1.
- Acetate [periplasm] + Sodium [periplasm] <-> Acetate [cytosol] + Sodium [cytosol]. Na+/Acetate symport (periplasm), encoded by NP_718429.1.
- Adenine [periplasm] + H+ [periplasm] <-> Adenine [cytosol] + H+ [cytosol]. Adenine transport via proton symport (reversible) (periplasm), encoded by NP_716745.1.
- L-Alanine [periplasm] + Sodium [periplasm] -> L-Alanine [cytosol] + Sodium [cytosol]. L-alanine transport in via sodium symport (periplasm), encoded by NP_719088.1.
- L-Arginine [cytosol] + H+ [periplasm] -> H+ [cytosol] + L-Arginine [periplasm]. L-arginine transport out via proton antiport (cytoplasm to periplasm), encoded by NP_718437.1.
- Arsenite [cytosol] + Sodium [periplasm] -> Sodium [cytosol] + Arsenite [periplasm]. Arsenite transporter via sodium antiport (periplasm), encoded by NP_716170.1.
- L-Aspartate [periplasm] + 2 H+ [periplasm] -> L-Aspartate [cytosol] + 2 H+ [cytosol]. Aspartate transport via proton symport (2 H) (periplasm), encoded by NP_719109.1.
- L-Aspartate [periplasm] + 3 H+ [periplasm] -> L-Aspartate [cytosol] + 3 H+ [cytosol]. L-asparate transport via proton symport (3 H) (periplasm), encoded by NP_719940.1.
- L-Aspartate [periplasm] + H+ [periplasm] -> L-Aspartate [cytosol] + H+ [cytosol]. L-aspartate transport in via proton symport (periplasm), encoded by NP_716551.2.
- Butyrate (n-C4:0) [periplasm] + H+ [periplasm] <-> Butyrate (n-C4:0) [cytosol] + H+ [cytosol]. Butyrate transport via proton symport, reversible (periplasm), encoded by NP_717011.1 or NP_718429.1.
- Butyrate (n-C4:0) [periplasm] + Sodium [periplasm] -> Butyrate (n-C4:0) [cytosol] + Sodium [cytosol]. Butyrate transport via sodium symport (periplasm), encoded by NP_718429.1.
- H+ [periplasm] + Benzoate [periplasm] -> H+ [cytosol] + Benzoate [cytosol]. Benzoate transport in via proton symport (periplasm), encoded by NP_719109.1.
- Phosphoenolpyruvate [cytosol] + N,N'-diacetylchitobiose [periplasm] -> Diacetylchitobiose-6-phosphate [cytosol] + Pyruvate [cytosol]. Chitobiose transport via PEP:Pyr PTS (periplasm), encoded by NP_717833.1.
- CO2 [periplasm] <-> CO2 [cytosol]. CO2 transporter via diffusion (periplasm), spontaneous (no gene).
- ATP [cytosol] + H2O [cytosol] + Chromate [periplasm] -> ADP [cytosol] + H+ [cytosol] + Phosphate [cytosol] + Chromate [cytosol]. Chromate transport via ABC system (periplasm), encoded by NP_720168.1 and NP_720169.2 and NP_720170.1 and NP_720171.1.
- ATP [cytosol] + H2O [cytosol] + Cu2+ [periplasm] -> ADP [cytosol] + Cu2+ [cytosol] + H+ [cytosol] + Phosphate [cytosol]. Copper transport via ABC system (periplasm) (EC 3.6.3.4), no gene assigned.
- ATP [cytosol] + L-Cysteine [cytosol] + H2O [cytosol] -> ADP [cytosol] + H+ [cytosol] + Phosphate [cytosol] + L-Cysteine [periplasm]. L-cysteine export via ABC system (cytoplasm to periplasm) (EC 3.6.3.21), encoded by NP_719316.1 and NP_719317.1.
- L-Cysteine [cytosol] -> L-Cysteine [periplasm]. L-cysteine export via facilitated transport, encoded by NP_717326.1 or NP_720046.1.
- H+ [periplasm] + D Arabinose [periplasm] -> H+ [cytosol] + D Arabinose [cytosol]. D-arabinose transport via proton symport (periplasm), encoded by NP_718976.1.
- Dihydroxyacetone [periplasm] <-> Dihydroxyacetone [cytosol]. Dihydroxyacetone transport via facilitated diffusion (periplasm), no gene assigned.
- H+ [periplasm] + D-Lactate [periplasm] <-> H+ [cytosol] + D-Lactate [cytosol]. D-lactate transport via proton symport (periplasm), encoded by NP_716458.1.
- H+ [periplasm] + Deoxyribose [periplasm] <-> H+ [cytosol] + Deoxyribose [cytosol]. Deoxy D ribose transport via proton symport periplasm, no gene assigned.
- Ethanol [periplasm] <-> Ethanol [cytosol]. Ethanol reversible transport via diffusion (periplasm), spontaneous (no gene).
- Formaldehyde [periplasm] <-> Formaldehyde [cytosol]. Formaldehyde transport via diffusion (periplasm), spontaneous (no gene).
- GTP [cytosol] + H2O [cytosol] + Fe2+ [periplasm] -> Fe2+ [cytosol] + GDP [cytosol] + H+ [cytosol] + Phosphate [cytosol]. Iron (II) transport via ABC system (GTP) (periplasm), encoded by NP_716810.1.
- GTP [cytosol] + H2O [cytosol] + Fe3+ [periplasm] -> Fe3+ [cytosol] + GDP [cytosol] + H+ [cytosol] + Phosphate [cytosol]. Iron (III) transport via ABC system (GTP) (periplasm), encoded by NP_716810.1.
- ATP [cytosol] + Enterochelin [cytosol] + H2O [cytosol] -> ADP [cytosol] + H+ [cytosol] + Phosphate [cytosol] + Enterochelin [periplasm]. Enterochelin transport2 via ABC system periplasm, encoded by NP_719675.1 or NP_719843.1.
- Formamide [cytosol] <-> Formamide [periplasm]. Formamide transport, no gene assigned.
- Fumarate [periplasm] + 2 H+ [periplasm] -> Fumarate [cytosol] + 2 H+ [cytosol]. Fumarate transport via proton symport (2 H) (periplasm), encoded by NP_719109.1.
- Succinate [cytosol] + Fumarate [periplasm] <-> Fumarate [cytosol] + Succinate [periplasm]. Succinate:fumarate antiporter (periplasm), encoded by NP_719940.1.
- 2 H+ [periplasm] + Succinate [periplasm] -> 2 H+ [cytosol] + Succinate [cytosol]. Succinate transport via proton symport (2 H) (periplasm), encoded by NP_719109.1.
- 3 H+ [periplasm] + Succinate [periplasm] -> 3 H+ [cytosol] + Succinate [cytosol]. Succintate transport via proton symport (3 H) (periplasm), encoded by NP_719940.1.
- Fumarate [periplasm] + 3 H+ [periplasm] -> Fumarate [cytosol] + 3 H+ [cytosol]. Fumarate transport via proton symport (3 H) (periplasm), encoded by NP_719940.1.
- ATP [cytosol] + H2O [cytosol] + Glycerophosphoserine [periplasm] -> ADP [cytosol] + Glycerophosphoserine [cytosol] + H+ [cytosol] + Phosphate [cytosol]. Sn-glycerol-3-phosphoserine transport via ABC system (periplasm), no gene assigned.
- D-Gluconate [periplasm] + H+ [periplasm] <-> D-Gluconate [cytosol] + H+ [cytosol]. D-gluconate transport via proton symport, reversible (periplasm), encoded by NP_717381.1.
- Phosphoenolpyruvate [cytosol] + D-Glucose [periplasm] -> D-Glucose 6-phosphate [cytosol] + Pyruvate [cytosol]. D-glucose transport via PEP:Pyr PTS (periplasm), encoded by (NP_717832.1 and NP_717834.1) or (NP_717234.1 and NP_717832.1 and NP_717834.1) or (NP_717234.1 and NP_717832.1 and NP_717833.1 and NP_717834.1).
- L-Glutamate [periplasm] + H+ [periplasm] <-> L-Glutamate [cytosol] + H+ [cytosol]. L-glutamate transport via proton symport, reversible (periplasm), encoded by NP_716551.2.
- L-Glutamate [periplasm] + Sodium [periplasm] -> L-Glutamate [cytosol] + Sodium [cytosol]. Na+/glutamate symport (periplasm), encoded by NP_718493.1.
- ATP [cytosol] + H2O [cytosol] + Glycerol 2-phosphate [periplasm] -> ADP [cytosol] + Glycerol 2-phosphate [cytosol] + H+ [cytosol] + Phosphate [cytosol]. Sn-Glycerol 2-phosphate transport via ABC system (periplasm), no gene assigned.
- Glycolate [periplasm] + H+ [periplasm] <-> Glycolate [cytosol] + H+ [cytosol]. Glycolate transport via proton symport, reversible (periplasm), encoded by NP_716458.1.
- Glycerol [cytosol] <-> Glycerol [periplasm]. Glycerol transport via channel (periplasm), spontaneous (no gene).
- Glycine [periplasm] + Sodium [periplasm] -> Glycine [cytosol] + Sodium [cytosol]. Glycine transport in via sodium symport (periplasm), encoded by NP_719088.1.
- ATP [cytosol] + Reduced glutathione [cytosol] + H2O [cytosol] -> ADP [cytosol] + H+ [cytosol] + Phosphate [cytosol] + Reduced glutathione [periplasm]. Glutathione export via ABC system (cytoplasm to periplasm), encoded by NP_720385.1 or (NP_719316.1 and NP_719317.1).
- H2O [periplasm] <-> H2O [cytosol]. H2O transport via diffusion (periplasm), encoded by NP_716927.2 (can also be spontaneous).
- Hydrogen sulfide [cytosol] -> Hydrogen sulfide [periplasm]. H2s transport (periplasm), spontaneous (no gene).
- H+ [periplasm] + Hexanoate (n-C6:0) [periplasm] <-> H+ [cytosol] + Hexanoate (n-C6:0) [cytosol]. Hexanoate transport via proton symport, reversible (periplasm), encoded by NP_717011.1.
- L-Homoserine [cytosol] + H+ [periplasm] -> H+ [cytosol] + L-Homoserine [periplasm]. L-homoserineserine efflux via proton symport, encoded by NP_715764.1.
- 3-(3-hydroxy-phenyl)propionate [periplasm] + H+ [periplasm] <-> 3-(3-hydroxy-phenyl)propionate [cytosol] + H+ [cytosol]. 3-(3-hydroxyphenyl)propionate transport via proton symport, reversible (periplasm), encoded by NP_719551.1.
- H+ [periplasm] + Isocitrate [periplasm] <-> H+ [cytosol] + Isocitrate [cytosol]. ICITt kt, no gene assigned.
- H+ [periplasm] + L-Isoleucine [periplasm] <-> H+ [cytosol] + L-Isoleucine [cytosol]. L-isoleucine reversible transport via proton symport (periplasm), encoded by NP_716578.2.
- ATP [cytosol] + H2O [cytosol] + KDO(2)-lipid IV(A) [cytosol] -> ADP [cytosol] + H+ [cytosol] + Phosphate [cytosol] + KDO(2)-lipid IV(A) [periplasm]. KDO(2)-lipid IV A transport via ABC system (periplasm), encoded by NP_718380.1 or NP_719206.1.
- L-alanine-D-glutamate [periplasm] + H+ [periplasm] -> L-alanine-D-glutamate [cytosol] + H+ [cytosol]. L-alanyl-D-glutamate transport in via proton symport (periplasm), encoded by NP_716900.1.
- L-alanine-L-glutamate [periplasm] + H+ [periplasm] -> L-alanine-L-glutamate [cytosol] + H+ [cytosol]. L-alanyl-L-glutamate transport in via proton symport (periplasm), encoded by NP_716900.1.
- H+ [periplasm] + L-Leucine [periplasm] <-> H+ [cytosol] + L-Leucine [cytosol]. L-leucine reversible transport via proton symport (periplasm), encoded by NP_716578.2.
- H+ [periplasm] + L-Lactate [periplasm] <-> H+ [cytosol] + L-Lactate [cytosol]. L-lactate reversible transport via proton symport (periplasm), encoded by NP_716458.1.
- L-Lysine [cytosol] + H+ [periplasm] -> H+ [cytosol] + L-Lysine [periplasm]. L-lysine transport out via proton antiport (cytoplasm to periplasm), encoded by NP_717561.1 or NP_718437.1.
- 2 H+ [periplasm] + D-Malate [periplasm] -> 2 H+ [cytosol] + D-Malate [cytosol]. D-Malate transport via proton symport (2 H) (periplasm), encoded by NP_719109.1.
- 2 H+ [periplasm] + L-Malate [periplasm] -> 2 H+ [cytosol] + L-Malate [cytosol]. Malate transport via proton symport (2 H) (periplasm), encoded by NP_719109.1.
- 3 H+ [periplasm] + L-Malate [periplasm] -> 3 H+ [cytosol] + L-Malate [cytosol]. Malate transport via proton symport (3 H) (periplasm), encoded by NP_719940.1.
- Methanol [periplasm] <-> Methanol [cytosol]. Methanol reversible transport via diffusion (periplasm), spontaneous (no gene).
- Nitrogen [periplasm] <-> Nitrogen [cytosol]. Nitrogen exchange, diffusion (periplasm), no gene assigned.
- H+ [periplasm] + Nicotinate [periplasm] -> H+ [cytosol] + Nicotinate [cytosol]. Nicotinic acid transport via proton symport  periplasm, no gene assigned.
- NMN [periplasm] -> NMN [cytosol]. NMN permease (periplasm), encoded by NP_718297.1.
- 2 H+ [periplasm] + Oxaloacetate [periplasm] -> 2 H+ [cytosol] + Oxaloacetate [cytosol]. Oxaloacetate transport via proton symport 2 H  periplasm, encoded by NP_719109.1.
- 2 H+ [periplasm] + Orotate [periplasm] -> 2 H+ [cytosol] + Orotate [cytosol]. Orotate transport via proton symport (2 H) (periplasm), encoded by NP_719109.1.
- ATP [cytosol] + H2O [cytosol] + 1,2-didodecanoyl-sn-glycerol 3-phosphate [cytosol] -> ADP [cytosol] + H+ [cytosol] + Phosphate [cytosol] + 1,2-didodecanoyl-sn-glycerol 3-phosphate [periplasm]. Phosphatidate transport via ABC system (n-C12:0, periplasm), encoded by NP_718380.1 or NP_719206.1.
- ATP [cytosol] + H2O [cytosol] + 1,2-ditetradecanoyl-sn-glycerol 3-phosphate [cytosol] -> ADP [cytosol] + H+ [cytosol] + Phosphate [cytosol] + 1,2-ditetradecanoyl-sn-glycerol 3-phosphate [periplasm]. Phosphatidate transport via ABC system (n-C14:0, periplasm), encoded by NP_718380.1 or NP_719206.1.
- ATP [cytosol] + H2O [cytosol] + 1,2-ditetradec-7-enoyl-sn-glycerol 3-phosphate [cytosol] -> ADP [cytosol] + H+ [cytosol] + Phosphate [cytosol] + 1,2-ditetradec-7-enoyl-sn-glycerol 3-phosphate [periplasm]. Phosphatidate transport via ABC system (n-C14:1, periplasm), encoded by NP_718380.1 or NP_719206.1.
- ATP [cytosol] + H2O [cytosol] + 1,2-dihexadecanoyl-sn-glycerol 3-phosphate [cytosol] -> ADP [cytosol] + H+ [cytosol] + Phosphate [cytosol] + 1,2-dihexadecanoyl-sn-glycerol 3-phosphate [periplasm]. Phosphatidate transport via ABC system (n-C16:0, periplasm), encoded by NP_718380.1 or NP_719206.1.
- ATP [cytosol] + H2O [cytosol] + 1,2-dihexadec-9-enoyl-sn-glycerol 3-phosphate [cytosol] -> ADP [cytosol] + H+ [cytosol] + Phosphate [cytosol] + 1,2-dihexadec-9-enoyl-sn-glycerol 3-phosphate [periplasm]. Phosphatidate transport via ABC system (n-C16:1, periplasm), encoded by NP_718380.1 or NP_719206.1.
- ATP [cytosol] + H2O [cytosol] + 1,2-dioctadecanoyl-sn-glycerol 3-phosphate [cytosol] -> ADP [cytosol] + H+ [cytosol] + Phosphate [cytosol] + 1,2-dioctadecanoyl-sn-glycerol 3-phosphate [periplasm]. Phosphatidate transport via ABC system (n-C18:0, periplasm), encoded by NP_718380.1 or NP_719206.1.
- ATP [cytosol] + H2O [cytosol] + 1,2-dioctadec-11-enoyl-sn-glycerol 3-phosphate [cytosol] -> ADP [cytosol] + H+ [cytosol] + Phosphate [cytosol] + 1,2-dioctadec-11-enoyl-sn-glycerol 3-phosphate [periplasm]. Phosphatidate transport via ABC system (n-C18:1, periplasm), encoded by NP_718380.1 or NP_719206.1.
- Sodium [periplasm] + Phenylacetic acid [periplasm] <-> Sodium [cytosol] + Phenylacetic acid [cytosol]. Phenylacetic acid transport via sodium symport MSF, no gene assigned.
- ATP [cytosol] + H2O [cytosol] + Phosphatidylethanolamine (didodecanoyl, n-C12:0) [cytosol] -> ADP [cytosol] + H+ [cytosol] + Phosphate [cytosol] + Phosphatidylethanolamine (didodecanoyl, n-C12:0) [periplasm]. Phosphatidylethanolamine transport via ABC system (n-C12:0, periplasm), encoded by NP_718380.1 or NP_719206.1 or NP_719843.1.
- ATP [cytosol] + H2O [cytosol] + Phosphatidylethanolamine (ditetradecanoyl, n-C14:0) [cytosol] -> ADP [cytosol] + H+ [cytosol] + Phosphate [cytosol] + Phosphatidylethanolamine (ditetradecanoyl, n-C14:0) [periplasm]. Phosphatidylethanolamine transport via ABC system (n-C14:0, periplasm), encoded by NP_718380.1 or NP_719206.1.
- ATP [cytosol] + H2O [cytosol] + Phosphatidylethanolamine (ditetradec-7-enoyl, n-C14:1) [cytosol] -> ADP [cytosol] + H+ [cytosol] + Phosphate [cytosol] + Phosphatidylethanolamine (ditetradec-7-enoyl, n-C14:1) [periplasm]. Phosphatidylethanolamine transport via ABC system (n-C14:1, periplasm), encoded by NP_718380.1 or NP_719206.1.
- ATP [cytosol] + H2O [cytosol] + Phosphatidylethanolamine (dihexadecanoyl, n-C16:0) [cytosol] -> ADP [cytosol] + H+ [cytosol] + Phosphate [cytosol] + Phosphatidylethanolamine (dihexadecanoyl, n-C16:0) [periplasm]. Phosphatidylethanolamine transport via ABC system (n-C16:0, periplasm), encoded by NP_718380.1 or NP_719206.1 or NP_719843.1.
- ATP [cytosol] + H2O [cytosol] + Phosphatidylethanolamine (dihexadec-9enoyl, n-C16:1) [cytosol] -> ADP [cytosol] + H+ [cytosol] + Phosphate [cytosol] + Phosphatidylethanolamine (dihexadec-9enoyl, n-C16:1) [periplasm]. Phosphatidylethanolamine transport via ABC system (n-C16:1, periplasm), encoded by NP_718380.1 or NP_719206.1 or NP_719843.1.
- ATP [cytosol] + H2O [cytosol] + Phosphatidylethanolamine (dioctadecanoyl, n-C18:0) [cytosol] -> ADP [cytosol] + H+ [cytosol] + Phosphate [cytosol] + Phosphatidylethanolamine (dioctadecanoyl, n-C18:0) [periplasm]. Phosphatidylethanolamine transport via ABC system (n-C18:0, periplasm), encoded by NP_718380.1 or NP_719206.1 or NP_719843.1.
- ATP [cytosol] + H2O [cytosol] + Phosphatidylethanolamine (dioctadec-11-enoyl, n-C18:1) [cytosol] -> ADP [cytosol] + H+ [cytosol] + Phosphate [cytosol] + Phosphatidylethanolamine (dioctadec-11-enoyl, n-C18:1) [periplasm]. Phosphatidylethanolamine transport via ABC system (n-C18:1, periplasm), encoded by NP_718380.1 or NP_719206.1 or NP_719843.1.
- ATP [cytosol] + H2O [cytosol] + Phosphatidylglycerol (didodecanoyl, n-C12:0) [cytosol] -> ADP [cytosol] + H+ [cytosol] + Phosphate [cytosol] + Phosphatidylglycerol (didodecanoyl, n-C12:0) [periplasm]. Phosphatidylglycerol transport via ABC system (n-C12:0, periplasm), encoded by NP_718380.1 or NP_719206.1.
- ATP [cytosol] + H2O [cytosol] + Phosphatidylglycerol (ditetradecanoyl, n-C14:0) [cytosol] -> ADP [cytosol] + H+ [cytosol] + Phosphate [cytosol] + Phosphatidylglycerol (ditetradecanoyl, n-C14:0) [periplasm]. Phosphatidylglycerol transport via ABC system (n-C14:0, periplasm), encoded by NP_718380.1 or NP_719206.1.
- ATP [cytosol] + H2O [cytosol] + Phosphatidylglycerol (ditetradec-7-enoyl, n-C14:1) [cytosol] -> ADP [cytosol] + H+ [cytosol] + Phosphate [cytosol] + Phosphatidylglycerol (ditetradec-7-enoyl, n-C14:1) [periplasm]. Phosphatidylglycerol transport via ABC system (n-C14:1, periplasm), encoded by NP_718380.1 or NP_719206.1.
- ATP [cytosol] + H2O [cytosol] + Phosphatidylglycerol (dihexadecanoyl, n-C16:0) [cytosol] -> ADP [cytosol] + H+ [cytosol] + Phosphate [cytosol] + Phosphatidylglycerol (dihexadecanoyl, n-C16:0) [periplasm]. Phosphatidylglycerol transport via ABC system (n-C16:0, periplasm), encoded by NP_718380.1 or NP_719206.1.
- ATP [cytosol] + H2O [cytosol] + Phosphatidylglycerol (dihexadec-9-enoyl, n-C16:1) [cytosol] -> ADP [cytosol] + H+ [cytosol] + Phosphate [cytosol] + Phosphatidylglycerol (dihexadec-9-enoyl, n-C16:1) [periplasm]. Phosphatidylglycerol transport via ABC system (n-C16:1, periplasm), encoded by NP_718380.1 or NP_719206.1.
- ATP [cytosol] + H2O [cytosol] + Phosphatidylglycerol (dioctadecanoyl, n-C18:0) [cytosol] -> ADP [cytosol] + H+ [cytosol] + Phosphate [cytosol] + Phosphatidylglycerol (dioctadecanoyl, n-C18:0) [periplasm]. Phosphatidylglycerol transport via ABC system (n-C18:0, periplasm), encoded by NP_718380.1 or NP_719206.1.
- ATP [cytosol] + H2O [cytosol] + Phosphatidylglycerol (dioctadec-11-enoyl, n-C18:1) [cytosol] -> ADP [cytosol] + H+ [cytosol] + Phosphate [cytosol] + Phosphatidylglycerol (dioctadec-11-enoyl, n-C18:1) [periplasm]. Phosphatidylglycerol transport via ABC system (n-C18:1, periplasm), encoded by NP_718380.1 or NP_719206.1.
- ATP [cytosol] + H2O [cytosol] + Phosphatidylglycerophosphate (didodecanoyl, n-C12:0) [cytosol] -> ADP [cytosol] + H+ [cytosol] + Phosphate [cytosol] + Phosphatidylglycerophosphate (didodecanoyl, n-C12:0) [periplasm]. Phosphatidylglycerophosphate transport via ABC system (n-C12:0, periplasm), encoded by NP_718380.1 or NP_719206.1 or NP_719843.1.
- ATP [cytosol] + H2O [cytosol] + Phosphatidylglycerophosphate (ditetradecanoyl, n-C14:0) [cytosol] -> ADP [cytosol] + H+ [cytosol] + Phosphate [cytosol] + Phosphatidylglycerophosphate (ditetradecanoyl, n-C14:0) [periplasm]. Phosphatidylglycerophosphate transport via ABC system (n-C14:0, periplasm), encoded by NP_718380.1 or NP_719206.1.
- ATP [cytosol] + H2O [cytosol] + Phosphatidylglycerophosphate (ditetradec-7-enoyl, n-C14:1) [cytosol] -> ADP [cytosol] + H+ [cytosol] + Phosphate [cytosol] + Phosphatidylglycerophosphate (ditetradec-7-enoyl, n-C14:1) [periplasm]. Phosphatidylglycerophosphate transport via ABC system (n-C14:1, periplasm), encoded by NP_718380.1 or NP_719206.1.
- ATP [cytosol] + H2O [cytosol] + Phosphatidylglycerophosphate (dihexadecanoyl, n-C16:0) [cytosol] -> ADP [cytosol] + H+ [cytosol] + Phosphate [cytosol] + Phosphatidylglycerophosphate (dihexadecanoyl, n-C16:0) [periplasm]. Phosphatidylglycerophosphate transport via ABC system (n-C16:0, periplasm), encoded by NP_718380.1 or NP_719206.1 or NP_719843.1.
- ATP [cytosol] + H2O [cytosol] + Phosphatidylglycerophosphate (dihexadec-9-enoyl, n-C16:1) [cytosol] -> ADP [cytosol] + H+ [cytosol] + Phosphate [cytosol] + Phosphatidylglycerophosphate (dihexadec-9-enoyl, n-C16:1) [periplasm]. Phosphatidylglycerophosphate transport via ABC system (n-C16:1, periplasm), encoded by NP_718380.1 or NP_719206.1 or NP_719843.1.
- ATP [cytosol] + H2O [cytosol] + Phosphatidylglycerophosphate (dioctadecanoyl, n-C18:0) [cytosol] -> ADP [cytosol] + H+ [cytosol] + Phosphate [cytosol] + Phosphatidylglycerophosphate (dioctadecanoyl, n-C18:0) [periplasm]. Phosphatidylglycerophosphate transport via ABC system (n-C18:0, periplasm), encoded by NP_718380.1 or NP_719206.1 or NP_719843.1.
- ATP [cytosol] + H2O [cytosol] + Phosphatidylglycerophosphate (dioctadec-11-enoyl, n-C18:1) [cytosol] -> ADP [cytosol] + H+ [cytosol] + Phosphate [cytosol] + Phosphatidylglycerophosphate (dioctadec-11-enoyl, n-C18:1) [periplasm]. Phosphatidylglycerophosphate transport via ABC system (n-C18:1, periplasm), encoded by NP_718380.1 or NP_719206.1 or NP_719843.1.
- Propanal [cytosol] <-> Propanal [periplasm]. Propanal transport via channel (periplasm), no gene assigned.
- H+ [periplasm] + Propionate (n-C3:0) [periplasm] -> H+ [cytosol] + Propionate (n-C3:0) [cytosol]. H+/Propionate symporter (periplasm), encoded by NP_718429.1.
- Sodium [periplasm] + Propionate (n-C3:0) [periplasm] -> Sodium [cytosol] + Propionate (n-C3:0) [cytosol]. Na+/Propionate symporter (periplasm), encoded by NP_718429.1.
- H+ [periplasm] + Phenylpropanoate [periplasm] <-> H+ [cytosol] + Phenylpropanoate [cytosol]. 3-phenylpropionate transport via proton symport, reversible (periplasm), encoded by NP_718642.1.
- ATP [cytosol] + H2O [cytosol] + L-Prolinylglycine [periplasm] -> ADP [cytosol] + H+ [cytosol] + Phosphate [cytosol] + L-Prolinylglycine [cytosol]. L-Prolinylglycine (Pro-Gly) transport via ABC system (periplasm), no gene assigned.
- ATP [cytosol] + H2O [cytosol] + Putrescine [periplasm] -> ADP [cytosol] + H+ [cytosol] + Phosphate [cytosol] + Putrescine [cytosol]. Putrescine transport via ABC system (periplasm) (EC 3.6.3.31), encoded by (NP_716893.1 and NP_716894.1 and NP_716895.1 and NP_716896.1) or (NP_716894.1 and NP_716895.1 and NP_716896.1 and NP_719046.1).
- Ornithine [cytosol] + Putrescine [periplasm] <-> Putrescine [cytosol] + Ornithine [periplasm]. Putrescine/ornithine antiporter (periplasm), encoded by NP_715953.1.
- H+ [periplasm] + Putrescine [periplasm] -> H+ [cytosol] + Putrescine [cytosol]. Putrescine transport in via proton symport, encoded by NP_715953.1 or NP_719611.1.
- Sodium [periplasm] + Pyruvate [periplasm] -> Sodium [cytosol] + Pyruvate [cytosol]. Pyruvate transport via sodium symport, encoded by NP_718429.1.
- ATP [cytosol] + H2O [cytosol] + Salmochelin-S4 [cytosol] -> ADP [cytosol] + H+ [cytosol] + Phosphate [cytosol] + Salmochelin-S4 [periplasm]. Salmochelin S4 transport via ABC system periplasm, encoded by NP_719675.1 or NP_719843.1.
- H+ [periplasm] + L-Serine [periplasm] <-> H+ [cytosol] + L-Serine [cytosol]. L-serine reversible transport via proton symport (periplasm), encoded by NP_716548.1.
- Sodium [periplasm] + L-Serine [periplasm] -> Sodium [cytosol] + L-Serine [cytosol]. L-serine via sodium symport (periplasm), encoded by NP_718683.1.
- ATP [cytosol] + H2O [cytosol] + Sulfite [periplasm] -> ADP [cytosol] + H+ [cytosol] + Phosphate [cytosol] + Sulfite [cytosol]. Sulfite transport via ABC system (periplasm), encoded by NP_720168.1 and NP_720169.2 and NP_720170.1 and NP_720171.1.
- Spermidine [cytosol] + H+ [periplasm] -> H+ [cytosol] + Spermidine [periplasm]. Spermidine transport out via proton antiport (periplasm), encoded by NP_717508.1 and NP_720475.1.
- D-tartrate [periplasm] <-> D-tartrate [cytosol]. D Tartrate facilitated transport periplasm, no gene assigned.
- 3 H+ [periplasm] + D-tartrate [periplasm] -> 3 H+ [cytosol] + D-tartrate [cytosol]. D-tartrate transport via proton symport (3 H) (periplasm), encoded by NP_719940.1.
- ATP [cytosol] + H2O [cytosol] + Taurine [periplasm] -> ADP [cytosol] + H+ [cytosol] + Phosphate [cytosol] + Taurine [cytosol]. Taurine transport via ABC system (periplasm) (EC 3.6.3.36), no gene assigned.
- Phosphoenolpyruvate [cytosol] + Trehalose [periplasm] -> Pyruvate [cytosol] + Alpha,alpha'-Trehalose 6-phosphate [cytosol]. Trehalose transport via PEP:Pyr PTS (periplasm) (EC 2.7.1.69), no gene assigned.
- H+ [periplasm] + L-Tryptophan [periplasm] <-> H+ [cytosol] + L-Tryptophan [cytosol]. L-tryptophan reversible transport via proton symport (periplasm), encoded by NP_720117.2.
- H+ [periplasm] + L-Tyrosine [periplasm] <-> H+ [cytosol] + L-Tyrosine [cytosol]. L-tyrosine reversible transport via proton symport (periplasm), encoded by NP_717668.1.
- H+ [periplasm] + L-Valine [periplasm] <-> H+ [cytosol] + L-Valine [cytosol]. L-valine reversible transport via proton symport (periplasm), encoded by NP_716578.2.
- H+ [periplasm] + Arsenate [periplasm] <-> Arsenate [cytosol] + H+ [cytosol]. Arsenate reversible transport via symport (periplasm), no gene assigned.
- Arsenate [cytosol] + Sodium [periplasm] -> Sodium [cytosol] + Arsenate [periplasm]. Arsenate transporter via sodium antiport (periplasm), encoded by NP_716170.1.
- Formate [periplasm] + H+ [periplasm] -> Formate [cytosol] + H+ [cytosol]. Formate transport via proton symport (uptake only, periplasm), encoded by NP_718481.1.
- Formate [cytosol] -> Formate [periplasm]. Formate transport via diffusion (cytoplasm to periplasm), encoded by NP_718481.1.
- Formate [cytosol] + Oxalate [periplasm] <-> Oxalate [cytosol] + Formate [periplasm]. Oxalate:Formate antiporter (periplasm), no gene assigned.
- H+ [cytosol] + Indole [cytosol] -> H+ [periplasm] + Indole [periplasm]. Indole transport via proton symport, irreversible (periplasm), encoded by NP_720209.1 or (NP_720208.1 and NP_720209.1) or (NP_719435.1 and NP_720208.1 and NP_720209.1).
- H+ [periplasm] + Indole [periplasm] <-> H+ [cytosol] + Indole [cytosol]. Indole transport via proton symport, reversible (periplasm), encoded by NP_720117.2.
- L-Threonine [cytosol] + H+ [periplasm] -> H+ [cytosol] + L-Threonine [periplasm]. L-threonine efflux transport via proton antiport (periplasm), encoded by NP_716396.1.
- Sodium [periplasm] + L-Threonine [periplasm] -> Sodium [cytosol] + L-Threonine [cytosol]. L-threonine  via sodium symport (periplasm), encoded by NP_718683.1.

Genes: NP_718457.1, NP_717011.1, NP_717234.1, NP_717832.1, NP_717834.1, NP_717833.1, NP_717326.1, NP_720046.1, NP_718429.1, NP_719109.1, NP_716745.1, NP_719088.1, NP_718437.1, NP_716170.1, NP_719940.1, NP_716551.2, NP_720168.1, NP_720169.2, NP_720170.1, NP_720171.1, NP_719316.1, NP_719317.1, NP_718976.1, NP_716458.1, NP_716810.1, NP_719675.1, NP_719843.1, NP_718481.1, NP_717381.1, NP_718493.1, NP_720385.1, NP_716927.2, NP_715764.1, NP_719551.1, NP_716578.2, NP_720209.1, NP_720208.1, NP_719435.1, NP_720117.2, NP_718380.1, NP_719206.1, NP_716900.1, NP_717561.1, NP_718297.1, NP_718642.1, NP_716893.1, NP_716894.1, NP_716895.1, NP_716896.1, NP_719046.1, NP_715953.1, NP_719611.1, NP_716548.1, NP_718683.1, NP_717508.1, NP_720475.1, NP_716396.1, NP_717668.1

Subsystem: Transport, Inner Membrane